1840518.6 (emmamglass/bacterialvaginosis_interactions): Alanine, aspartate and glutamate metabolism
Organism: Gardnerella sp. 30-4
12 reactions and 16 genes.
The model file names no subsystems; reactions are grouped by the subsystem or pathway that their identifiers have in BiGG, VMH, KEGG or MetaCyc, so a group may be only a fragment of its pathway.
Gene identifiers with a prefix, such as gva:HMPREF0424_1220, appear to be sequence matches in KEGG and can belong to other species.

reaction | equation | compartment | EC | gene rule | PMID
2-oxoglutarate-glutamate aminotransferase | L-Aspartate + 2-Oxoglutarate ⇌ Oxaloacetate + L-Glutamate | cytosol | 2.6.1.1 | gva:HMPREF0424_1220 | -
Glucosamine--Fructose-6-Phosphate Aminotransferase (Isomerizing) | L-Glutamine + D-fructose-6-phosphate ⇌ D-Glucosamine phosphate + L-Glutamate | cytosol | 2.6.1.16 | gva:HMPREF0424_1065 | -
GOGAT | NADP + 2 L-Glutamate ⇌ NADPH + 2-Oxoglutarate + L-Glutamine + H+ | cytosol | 1.4.1.13 | mcg:GL4_3123 or dms:E8L03_11935 | -
Glutamate Dehydrogenase 2 | H2O + NADP + L-Glutamate ⇌ NADPH + NH3 + 2-Oxoglutarate + H+ | cytosol | 1.4.1.3, 1.4.1.4 | mcg:GL4_3123 or dms:E8L03_11935 | -
ALT | 2-Oxoglutarate + L-Alanine ⇌ Pyruvate + L-Glutamate | cytosol | 2.6.1.2 | gva:HMPREF0424_1311 or gva:HMPREF0424_0819 | -
Glutamate-Ammonia Ligase | ATP + NH3 + L-Glutamate → ADP + Phosphate + L-Glutamine + H+ | cytosol | 6.3.1.2 | gva:HMPREF0424_1140 or gva:HMPREF0424_1112 | -
GLUN | H2O + L-Glutamine → NH3 + L-Glutamate | cytosol | 3.5.1.2, 3.5.1.38, 6.3.5.4 | gva:HMPREF0424_0917 or gva:HMPREF0424_0918 or haxi:HAALTHF_04080n | -
AS | H2O + ATP + L-Aspartate + L-Glutamine → PPi + AMP + L-Glutamate + 2 H+ + L-Asparagine | cytosol | 6.3.5.4 | gva:HMPREF0424_0474 | -
ASNN | L-Asparagine + H2O → NH3 + L-Aspartate | cytosol | 3.5.1.1, 3.5.1.38 | frc:KX01_641 | -
ARGSS | Citrulline + ATP + L-Aspartate → PPi + AMP + 2 H+ + L-Argininosuccinate | cytosol | 6.3.4.5 | gva:HMPREF0424_0674 | -
2-(Nomega-L-arginino)succinate arginine-lyase (fumarate-forming) | L-Argininosuccinate ⇌ L-Arginine + Fumarate | cytosol | 4.3.2.1 | gva:HMPREF0424_0675 | -
Aspartate Racemase | L-Aspartate ⇌ D-Aspartate | cytosol | 5.1.1.13 | gva:HMPREF0424_0465 | -

Genes: gva:HMPREF0424_1220, gva:HMPREF0424_0917, gva:HMPREF0424_0918, haxi:HAALTHF_04080n, gva:HMPREF0424_1065, gva:HMPREF0424_0675, mcg:GL4_3123, dms:E8L03_11935, gva:HMPREF0424_0674, frc:KX01_641, gva:HMPREF0424_0465, gva:HMPREF0424_1311, gva:HMPREF0424_0819, gva:HMPREF0424_1140, gva:HMPREF0424_1112, gva:HMPREF0424_0474